Genome-scale metabolic model of Rhodotorula toruloides (SysBioChalmers/MESBcourse): Taurine and hypotaurine metabolism
Organism: Rhodotorula toruloides NP11
3 reactions and 4 genes.

1. g-glutamyltransferase (r_0457), EC 2.3.2.2, 3.4.19.13
   glutathione + L-alanine → L-cysteinylglycine + L-gamma-glutamyl-L-alanine  (cytoplasm)
   Genes: RHTO_07703
   Note: Included by getModelFromHomology

2. glutamate decarboxylase (r_0469), EC 4.1.1.15
   H+ + L-glutamate → carbon dioxide + gamma-aminobutyrate  (cytoplasm)
   Genes: RHTO_01440 or RHTO_03701
   Note: Included by getModelFromHomology

3. glutamate dehydrogenase (NAD) (r_0470), EC 1.4.1.2
   H2O + L-glutamate + NAD → 2-oxoglutarate + ammonium + H+ + NADH  (cytoplasm)
   Genes: RHTO_07718
   Note: Included by getModelFromHomology

Genes: RHTO_07703, RHTO_01440, RHTO_03701, RHTO_07718